One subsystem of AGORA2 Streptococcus mutans W6, a genome-scale metabolic model of Streptococcus mutans W6, version 2.01: 7 reactions and 2 genes.

1. Ferrochelatase, Cytosol
   Fe2+ + Protoporphyrin => 2 proton + Protoheme  (cytosol)
   Genes: SMU78_RS06285

2. glutamate-1-semialdehyde aminotransferase, EC 5.4.3.8
   L-Glutamate 1-semialdehyde <=> 5-Amino-4-oxopentanoate  (cytosol)

3. Porphobilinogen Synthase, EC 4.2.1.24
   2 5-Amino-4-oxopentanoate => 2 Water + proton + Porphobilinogen  (cytosol)

4. Hydroxymethylbilane Synthase, EC 2.5.1.61, 4.3.1.8
   Water + 4 Porphobilinogen => Hydroxymethylbilane + 4 Ammonium  (cytosol)

5. Uroporphyrinogen-Iii Synthase, EC 4.2.1.75
   Hydroxymethylbilane => Water + Uroporphyrinogen III  (cytosol)

6. Uroporphyrinogen Decarboxylase (Uroporphyrinogen Iii), EC 4.1.1.37
   4 proton + Uroporphyrinogen III => 4 Carbon dioxide + Coproporphyrinogen III  (cytosol)

7. Coproporphyrinogen Oxidase (O2 Required), EC 1.3.3.3
   Coproporphyrinogen III + 2 proton + O2 => 2 Carbon dioxide + 2 Water + Protoporphyrinogen IX  (cytosol)
   Genes: SMU78_RS01655

Genes: SMU78_RS01655, SMU78_RS06285

Subsystem: Heme synthesis